Fatty acid oxidation in Homo sapiens
Subsystem of reconA (resendislab/Modeling_Heterogeneity_Cancer_Metabolism_MICOM), a genome-scale metabolic model of Homo sapiens. It holds 11 reactions and 14 genes.

reaction | equation | compartment | EC | gene rule | PMID
ACCOAC: acetyl-CoA carboxylase | ATP(4-) + hydrogencarbonate + acetyl-CoA(4-) => ADP(3-) + H+ + phosphate + malonyl-CoA(5-) | cytoplasm | 6.4.1.2 | ACACA [HGNC:84] or ACACA [HGNC:84] or (ACACA [HGNC:84] and ACACB [HGNC:85]) or (ACACA [HGNC:84] and ACACB [HGNC:85]) or ACACA [HGNC:84] or (ACACB [HGNC:85] and ACACA [HGNC:84]) or (ACACA [HGNC:84] and ACACB [HGNC:85]) or ACACA [HGNC:84] or (ACACA [HGNC:84] and ACACB [HGNC:85]) or ACACA [HGNC:84] | -
CSNATp: carnitine O-acetyltransferase, reverse direction, peroxisomal | acetyl-CoA(4-) + (R)-carnitine <=> coenzyme A(4-) + O-acetyl-L-carnitine | peroxisome | 2.3.1.7 | CRAT [HGNC:2342] | 7829107
CSNATr: carnitine O-acetyltransferase | acetyl-CoA(4-) + (R)-carnitine <=> coenzyme A(4-) + O-acetyl-L-carnitine | cytoplasm | 2.3.1.7 | CRAT [HGNC:2342] | 11257506, 7829107
FACOAL161: fatty-acid--CoA ligase (hexadecenoate) | ATP(4-) + coenzyme A(4-) + palmitoleate => AMP(2-) + diphosphate(3-) + (E)-hexadec-2-enoyl-CoA(4-) | cytoplasm | - | ACSBG2 [HGNC:24174] or ACSL1 [HGNC:3569] | -
FACOAL1832: fatty-acid--CoA ligase | ATP(4-) + coenzyme A(4-) + alpha-linolenate <=> AMP(2-) + diphosphate(3-) + alpha-linolenoyl-CoA | cytoplasm | 6.2.1.3 | ACSL1 [HGNC:3569] | 15292367
FACOAL184: fatty-acid--CoA ligase | ATP(4-) + coenzyme A(4-) + all-cis-octadeca-6,9,12,15-tetraenoic acid <=> AMP(2-) + diphosphate(3-) + (6Z,9Z,12Z,15Z)-octadecatetraenoyl-CoA(4-) | cytoplasm | 6.2.1.3 | ACSL1 [HGNC:3569] | 15292367
r1488: EC:6.2.1.3 | ATP(4-) + coenzyme A(4-) + palmitoleate <=> AMP(2-) + diphosphate(3-) + palmitoleoyl-CoA(4-) | cytoplasm | 6.2.1.3 | - | 8584017
r1254: EC:6.2.1.3 | ATP(4-) + coenzyme A(4-) + all-cis-octadeca-6,9,12,15-tetraenoic acid + 4 FADH2(2-) => AMP(2-) + diphosphate(3-) + stearoyl-CoA(4-) + 4 FAD | cytoplasm | 6.2.1.3 | SLC27A2 [HGNC:10996] or ACSL6 [HGNC:16496] or ACSL5 [HGNC:16526] or ACSBG2 [HGNC:24174] or ACSL1 [HGNC:3569] or ACSL3 [HGNC:3570] or ACSL4 [HGNC:3571] | 8584017
LNELDCCPT1: carnitine O-palmitoyltransferase | (R)-carnitine + linoelaidyl coenzyme A => coenzyme A(4-) + O-linoelaidylcarnitine | cytoplasm | 2.3.1.21 | CPT1C [HGNC:18540] or CPT1A [HGNC:2328] or CPT1B [HGNC:2329] | -
LPS3e: lipase, extracellular | H2O + monoglyceride => H+ + glycerol + fatty acid anion | extracellular space | 3.1.1.23 | LIPC [HGNC:6619] | 14630921
r0438: Palmitoyl-CoA:L-carnitine O-palmitoyltransferase Fatty acid metabolism EC:2.3.1.21 | (R)-carnitine + linoleoyl-CoA <=> coenzyme A(4-) + O-linoelaidylcarnitine | endoplasmic reticulum | 2.3.1.21 | - | 1735445, 1988962, 2355017, 6361812, 7892212

Genes: ACACA, ACACB, CRAT, ACSBG2, ACSL1, CPT1C, CPT1A, CPT1B, LIPC, SLC27A2, ACSL6, ACSL5, ACSL3, ACSL4